AGORA2 Clostridium perfringens NCTC 8239: Flavonoid, isoflavonoid, and polyphenol metabolism
Organism: Clostridium perfringens NCTC 8239
19 reactions and 12 genes.

reaction | equation | compartment | EC | gene rule | PMID
UDP-glucose:1,2-diacyl-3-O-(alpha-D-glucopyranosyl)-sn-glycerol (1->2) glucosyltransferase | 1,2-Diacyl-3-O-(alpha-D-glucopyranosyl)-sn-glycerol + UDPglucose ⇌ 1,2-Diacyl-3-O-(alpha-D-glucopyranosyl(1->2)-O-alpha-D- glucopyranosyl)sn-glycerol + H+ + UDP | cytosol | - | WP_003471246.1 | -
Deoxylimonate A-ring-lactonohydrolase | Deoxylimonate + H2O ⇌ Deoxylimononic acid D-ring-lactone + H+ | cytosol | - | WP_004458642.1 or AC7_RS01005 | -
Gamma-Coniceine reductase | gamma-Coniceine + NADPH ⇌ Coniine + NADP+ | cytosol | - | WP_003471615.1 | -
hydroxycinnamoyl-CoA:anthocyanidin 3,5-diglucoside 5-O-glucoside-6-O-hydroxycinnamoyltransferase | Caffeoyl-CoA + Pelargonidin 3,5-di-beta-D-glucoside ⇌ CoA + H+ + Pelargonidin 3-glucoside 5-caffeoylglucoside | cytosol | - | AC7_RS10850 | -
hydroxycinnamoyl-CoA:anthocyanidin 3,5-diglucoside 5-O-glucoside-6-O-hydroxycinnamoyltransferase | Caffeoyl-CoA + Delphinidin 3,5-diglucoside ⇌ CoA + Delphinidin 3-glucoside 5-caffoyl-glucoside + H+ | cytosol | - | AC7_RS10850 | -
hydroxycinnamoyl-CoA:anthocyanidin 3,5-diglucoside 5-O-glucoside-6-O-hydroxycinnamoyltransferase | 4-coumaroyl-CoA(4-) + Pelargonidin 3,5-di-beta-D-glucoside ⇌ Pelargonidin 3-O-beta-D-glucoside 5-O-(6-coumaroyl-beta-D-glucoside) + CoA | cytosol | - | AC7_RS10850 | -
hydroxycinnamoyl-CoA:anthocyanidin 3,5-diglucoside 5-O-glucoside-6-O-hydroxycinnamoyltransferase | 4-coumaroyl-CoA(4-) + Delphinidin 3,5-diglucoside ⇌ Delphinidin 3-O-beta-D-glucoside 5-O-(6-coumaroyl-beta-D-glucoside) + CoA | cytosol | - | AC7_RS10850 | -
hydroxycinnamoyl-CoA:anthocyanidin 3,5-diglucoside 5-O-glucoside-6-O-hydroxycinnamoyltransferase | Caffeoyl-CoA + Cyanin ⇌ Cyanidin 3-glucoside 5-caffeoylglucoside + CoA + H+ | cytosol | - | AC7_RS10850 | -
hydroxycinnamoyl-CoA:anthocyanidin 3,5-diglucoside 5-O-glucoside-6-O-hydroxycinnamoyltransferase | 4-coumaroyl-CoA(4-) + Cyanin ⇌ Cyanidin 3-O-beta-D-glucoside 5-O-(6-coumaroyl-beta-D-glucoside) + CoA | cytosol | - | AC7_RS10850 | -
4-Methylumbelliferyl-acetate acylhydrolase | 4-Methylumbelliferyl acetate + H2O ⇌ Acetate + H+ + Hymecromone | cytosol | - | WP_042268257.1 | -
(R)-mandelate:NAD+ 2-oxidoreductase | NAD+ + (R)-Mandelate ⇌ Benzoylformate + H+ + NADH | cytosol | - | AC7_RS00590 or WP_003471009.1 | -
quercetin:oxygen 2,3-oxidoreductase (decyclizing) | O2 + Quercetin ⇌ 2-Protocatechoylphloroglucinolcarboxylate + carbon monoxide | cytosol | - | WP_004458950.1 | -
(R)-(+)-Citronellal:NAD+ Oxidoreductase | H2O + NAD+ + (R)-(+)-Citronellal ⇌ Citronellate + 2 H+ + NADH | cytosol | - | AC7_RS00590 or WP_003471009.1 | -
(S)-(-)-Citronellal:NAD+ Oxidoreductase | H2O + NAD+ + (S)-3,7-Dimethyloct-6-enal ⇌ Citronellate + 2 H+ + NADH | cytosol | - | AC7_RS00590 or WP_003471009.1 | -
S-Adenosyl-L-methionine:5,7,4-trihydroxyflavone 4-O-methyltransferase | S-Adenosyl-L-methionine + Apigenin ⇌ Acacetin + S-Adenosyl-L-homocysteine + H+ | cytosol | - | AC7_RS10195 | -
thiomorpholine-3-carboxylate:NADP+ 5,6-oxidoreductase | NADP+ + Thiomorpholine 3-carboxylate ⇌ 3,4-Dehydrothiomorpholine-3-carboxylate + H+ + NADPH | cytosol | - | WP_004458734.1 | -
thiomorpholine-3-carboxylate:NAD+ 5,6-oxidoreductase | NAD+ + Thiomorpholine 3-carboxylate ⇌ 3,4-Dehydrothiomorpholine-3-carboxylate + H+ + NADH | cytosol | - | WP_004458734.1 | -
violaxanthin-neoxanthin isomerase (epoxide-opening) | Violaxanthin ⇌ Neoxanthin | cytosol | - | WP_003472998.1 | -
violaxanthin-neoxanthin isomerase (epoxide-opening) | 9-cis-Neoxanthin ⇌ 9-cis-Violaxanthin | cytosol | - | WP_003472998.1 | -

Genes: WP_003471246.1, WP_004458642.1, AC7_RS01005, WP_003471615.1, AC7_RS10850, WP_042268257.1, AC7_RS00590, WP_003471009.1, WP_004458950.1, AC7_RS10195, WP_004458734.1, WP_003472998.1